One subsystem of 2702.94 (emmamglass/bacterialvaginosis_interactions), a genome-scale metabolic model of Gardnerella vaginalis: 12 reactions and 15 genes.
The model file names no subsystems; reactions are grouped by the subsystem or pathway that their identifiers have in BiGG, VMH, KEGG or MetaCyc, so a group may be only a fragment of its pathway.
The model names genes by KEGG entries, such as bast:BAST_1683. These are probably homologs, not this organism's own genes.

1. 2-Aminoadipic Aminotransferase, EC 2.6.1.39
   L-2-Aminoadipate + 2-Oxoglutarate <=> 2-Oxoadipate + L-Glutamate  (cytosol)
   Genes: bast:BAST_1683 or dor:Desor_4581

2. N-Succinyl-L-2,6-Diaminoheptanedioate:2-Oxoglutarate Amino-Transferase, EC 2.6.1.17
   2-Oxoglutarate + N-Succinyl-L-2,6-diaminopimelate <=> N-Succinyl-L-2-amino-6-oxopimelate + L-Glutamate  (cytosol)
   Genes: bado:BBMN23_1061

3. Acetyl-L,L-diaminopimelate aminotransferase, EC 2.6.1.-
   N-acetyl-LL-2,6-diaminopimelate + 2-Oxoglutarate <=> L-2-Acetamido-6-oxopimelate + L-Glutamate  (cytosol)
   Genes: btp:D805_0525

4. Succinyl-Coa:2,3,4,5-Tetrahydropyridine-2,6-Dicarboxylate N-Succinyltransferase, EC 2.3.1.117
   H2O + Succinyl-CoA + tetrahydrodipicolinate <=> N-Succinyl-L-2-amino-6-oxopimelate + CoA  (cytosol)
   Genes: bla:BLA_1073

5. (S)-2,3,4,5-tetrahydropyridine-2,6-dicarboxylate:NAD(P)+ oxidoreductase, EC 1.3.1.26
   tetrahydrodipicolinate + NAD <=> Dihydrodipicolinate + NADH + H+  (cytosol)
   Genes: btp:D805_0468

6. (S)-2,3,4,5-tetrahydropyridine-2,6-dicarboxylate:NAD(P)+ oxidoreductase, EC 1.3.1.26
   NADP + tetrahydrodipicolinate <=> NADPH + H+ + Dihydrodipicolinate  (cytosol)
   Genes: btp:D805_0468

7. N-Succinyl-LL-2,6-diaminoheptanedioate amidohydrolase, EC 3.5.1.18
   N-Succinyl-L-2,6-diaminopimelate + H2O <=> Succinate + LL-2,6-Diaminopimelate  (cytosol)
   Genes: bbp:BBPR_0249 or smn:SMA_1759 or esi:Exig_2984

8. DAPE, EC 5.1.1.7
   LL-2,6-Diaminopimelate <=> meso-2,6-Diaminopimelate  (cytosol)
   Genes: btp:D805_0533

9. DAP-decarboxylase, EC 4.1.1.20
   H+ + meso-2,6-Diaminopimelate => L-Lysine + CO2  (cytosol)
   Genes: blo:BL1273

10. meso-2,6-diaminoheptanedioate:NADP+ oxidoreductase (deaminating), EC 1.4.1.16
   H2O + NADP + meso-2,6-Diaminopimelate <=> L-2-Amino-6-oxopimelate + NADPH + NH3 + H+  (cytosol)
   Genes: tpyo:X956_00505

11. Udp-N-Acetylmuramoyl-L-Alanyl-D-Glutamate:(L)-Meso-2,6-Diaminoheptanedioate Gamma-Ligase (Adp-Forming), EC 6.3.2.13
   ATP + meso-2,6-Diaminopimelate + UDP-N-acetylmuramoyl-L-alanyl-D-glutamate => UDP-N-acetylmuramoyl-L-alanyl-D-gamma-glutamyl-meso-2-6-diaminopimelate + ADP + Phosphate + H+  (cytosol)
   Genes: bka:AH68_07330

12. UDP-N-acetylmuramoyl-L-alanyl-D-glutamyl-meso-2,6-diaminopimeloyl-D-alanyl-D-alanine synthetase, EC 6.3.2.10, 6.3.2.15
   UDP-N-acetylmuramoyl-L-alanyl-D-gamma-glutamyl-meso-2-6-diaminopimelate + ATP + Ala-Ala <=> UDP-N-acetylmuramoyl-L-alanyl-D-glutamyl-6-carboxy-L-lysyl-D-alanyl- D-alanine + ADP + Phosphate + H+  (cytosol)
   Genes: pdo:PSDT_0634 or slac:SKTS_14590

Genes: btp:D805_0533, blo:BL1273, pdo:PSDT_0634, slac:SKTS_14590, bast:BAST_1683, dor:Desor_4581, btp:D805_0468, bbp:BBPR_0249, smn:SMA_1759, esi:Exig_2984, tpyo:X956_00505, bado:BBMN23_1061, bka:AH68_07330, btp:D805_0525, bla:BLA_1073

Subsystem: Lysine biosynthesis